Cardiolipin Biosynthesis CL(20:2(11Z,14Z)/18:1(9Z)/14:0/18:2(9Z,12Z)) (PW242251)

Organism: Homo sapiens
Category: Metabolic

Summary:
Cardiolipin (CL) is an important component of the inner mitochondrial membrane where it constitutes about 20% of the total lipid composition. It is essential for the optimal function of numerous enzymes that are involved in mitochondrial energy metabolism (Wikipedia). Cardiolipin biosynthesis occurs mainly in the mitochondria, but there also exists an alternative synthesis route for CDP-diacylglycerol that takes place in the endoplasmic reticulum. This second route may supplement this pathway. All membrane-localized enzymes are coloured dark green in the image. First, dihydroxyacetone phosphate (or glycerone phosphate) from glycolysis is used by the cytosolic enzyme glycerol-3-phosphate dehydrogenase [NAD(+)] to synthesize sn-glycerol 3-phosphate. Second, the mitochondrial outer membrane enzyme glycerol-3-phosphate acyltransferase esterifies an acyl-group to the sn-1 position of sn-glycerol 3-phosphate to form 1-acyl-sn-glycerol 3-phosphate (lysophosphatidic acid or LPA). Third, the enzyme 1-acyl-sn-glycerol-3-phosphate acyltransferase converts LPA into phosphatidic acid (PA or 1,2-diacyl-sn-glycerol 3-phosphate) by esterifying an acyl-group to the sn-2 position of the glycerol backbone. PA is then transferred to the inner mitochondrial membrane to continue cardiolipin synthesis. Fourth, magnesium-dependent phosphatidate cytidylyltransferase catalyzes the conversion of PA into CDP-diacylglycerol. Fifth, CDP-diacylglycerol--glycerol-3-phosphate 3-phosphatidyltransferase synthesizes phosphatidylglycerophosphate (PGP). Sixth, phosphatidylglycerophosphatase and protein-tyrosine phosphatase dephosphorylates PGP to form phosphatidylglycerol (PG). Last, cardiolipin synthase catalyzes the synthesis of cardiolipin by transferring a phosphatidyl group from a second CDP-diacylglycerol to PG. It requires a divalent metal cation cofactor.

Reactions among these elements:
1. Dihydroxyacetone phosphate + NADH => Glycerol 3-phosphate + NAD; catalyst: Glycerol-3-phosphate dehydrogenase [NAD(+)], cytoplasmic (GPD1)
2. Eicosadienoyl-CoA + Glycerol 3-phosphate => Coenzyme A + LysoPA(20:2(11Z,14Z)/0:0); catalyst: Glycerol-3-phosphate acyltransferase (GPAM)

Proteins:
Glycerol-3-phosphate dehydrogenase [NAD(+)], cytoplasmic (GPD1, P21695); 1-Acyl-sn-glycerol-3-phosphate acyltransferase epsilon (AGPAT5, Q9NUQ2); Phosphatidate cytidylyltransferase 2 (CDS2, O95674); CDP-diacylglycerol--glycerol-3-phosphate 3-phosphatidyltransferase, mitochondrial (PGS1, Q32NB8); Phosphatidylglycerophosphatase and protein-tyrosine phosphatase 1 (PTPMT1, Q8WUK0); Cardiolipin synthase (CRLS1, Q9UJA2); Glycerol-3-phosphate acyltransferase

Genes in the diagram:
GPAM

Metabolites:
CDP-DG(14:0/18:2(9Z,12Z)); Coenzyme A; Cytidine monophosphate; Cytidine triphosphate; Dihydroxyacetone phosphate; Eicosadienoyl-CoA; Glycerol 3-phosphate; Hydrogen Ion; LysoPA(20:2(11Z,14Z)/0:0); NAD; NADH; Oleoyl-CoA; PA(20:2(11Z,14Z)/18:1(9Z)); PG(16:0/16:0); Phosphate; Pyrophosphate; Water

References:
PMID 16678169, PMID 21173190, PMID 22409430, PMID 16460752